12918_2017_441_MOESM3_ESM (jcapels/boimmg): genome-scale metabolic model of an organism or community that the file does not name
File 12918_2017_441_MOESM3_ESM.xml in the GitHub repository jcapels/boimmg.

The model has 2345 reactions, 1985 metabolites and 934 genes. Metabolites by compartment: cytoplasm 650, H 607, mitochondrion 261, endoplasmic_reticulum 209, peroxisome 69, extracellular 69, U 41, nucleus 40, Golgi 21, lysosome 18.

Subsystems (reactions, genes):
- Glycerolipid Metabolism: 504, 43
- Fatty Acid Metabolism: 112, 97
- Transport, chloroplast: 111, 32
- Transport, mitochondria: 95, 28
- Reactions with no subsystem: 95, 84
- Purine metabolism: 90, 51
- Pyrimidine metabolism: 63, 25
- Biosynthesis of steroids: 46, 30
- Fatty acid biosynthesis: 46, 14
- Exchange: 45, 0
- Porphyrin and chlorophyll metabolism: 45, 33
- Transport, extracellular: 41, 21
- Glycolysis / Gluconeogenesis: 36, 30
- Fatty acid metabolism: 35, 10
- Pyruvate metabolism: 32, 24
- Valine, leucine and isoleucine degradation: 31, 21
- Transport, glyoxysome: 29, 15
- Arginine and proline metabolism: 29, 21
- Glycine, serine and threonine metabolism: 28, 27
- Carbon fixation: 28, 29
- Phenylalanine, tyrosine and tryptophan biosynthesis: 27, 21
- Demand: 26, 0
- N-Glycan biosynthesis: 26, 17
- Fatty acid elongation in mitochondria: 24, 5
- Methionine metabolism: 24, 17
- Valine, leucine and isoleucine biosynthesis: 23, 16
- Glutamate metabolism: 22, 18
- Carotenoid biosynthesis: 21, 11
- TCA cycle: 21, 17
- Glycerolipid metabolism: 20, 10
- Histidine metabolism: 20, 10
- Exchange and demand reactions: 19, 0
- Inositol phosphate metabolism: 18, 8
- Pantothenate and CoA biosynthesis: 18, 13
- Pentose phosphate pathway: 18, 15
- Alanine and aspartate metabolism: 17, 21
- Transport, thylakoid lumen: 16, 2
- Galactose metabolism: 16, 9
- Selenoamino acid metabolism: 16, 8
- Nitrogen metabolism: 15, 16
- Butanoate metabolism: 15, 10
- Glyoxylate metabolism: 15, 16
- Transport, nucleus: 14, 1
- Cysteine metabolism: 14, 11
- Folate biosynthesis: 14, 10
- Fructose and mannose metabolism: 14, 12
- One carbon pool by folate: 14, 11
- Cofactor and Prosthetic Group Biosynthesis: 14, 16
- Spectral decomposition: 12, 0
- Vitamin B6 metabolism: 12, 10
- O-Glycan biosynthesis: 11, 1
- Propanoate metabolism: 11, 6
- Starch and sucrose metabolism: 11, 11
- CO2 fixation: 10, 9
- Riboflavin metabolism: 10, 6
- Alternate Carbon Metabolism: 10, 7
- Amino sugar and nucleotide sugar metabolism: 9, 8
- Urea cycle and metabolism of amino groups: 9, 9
- Cysteine and methionine metabolism: 9, 5
- Sulfur metabolism: 9, 12
- Lysine biosynthesis: 9, 11
- Transport: 9, 17
- Polyunsaturated Fatty Acid Biosynthesis: 9, 0
- Drug metabolism - cytochrome P450: 8, 5
- Transport, endoplasmic reticulum: 8, 0
- Transport, Golgi: 7, 1
- Drug metabolism - other enzymes: 7, 7
- Glutathione metabolism: 7, 6
- Glycerophospholipid metabolism: 7, 6
- Nicotinate and nicotinamide metabolism: 7, 4
- Oxidative phosphorylation: 7, 16
- Sphingolipid metabolism: 7, 6
- Methionine Metabolism: 7, 3
- Nucleotide Salvage Pathway: 7, 1
- beta-Alanine metabolism: 6, 8
- Polyamine metabolism: 6, 4
- Folate Metabolism: 6, 1
- Biosynthesis of unsaturated fatty acids: 5, 6
- Tyrosine metabolism: 5, 6
- Threonine and Lysine Metabolism: 5, 2
- Cofactor recycling: 4, 7
- Retinol metabolism: 4, 2
- Cofactor Metabolism: 4, 3
- Cell Envelope Biosynthesis: 4, 4
- Choline Biosynthesis: 4, 6
- Biomass: 3, 0
- Terpenoid backbone biosynthesis: 3, 2
- Cysteine Metabolism: 3, 5
- Lysine Metabolism: 3, 5
- Tyrosine, Tryptophan, and Phenylalanine Metabolism: 3, 2
- Glycerophospholipid Metabolism: 3, 3
- Glycolysis/Gluconeogenesis: 3, 0
- Starch metabolism: 2, 0
- Ascorbate and aldarate metabolism: 2, 2
- Linoleic acid metabolism: 2, 0
- Methane metabolism: 2, 2
- NAD Biosynthesis: 2, 1
- Other Amino Acid Metabolism: 2, 2
- Xylose Metabolism: 2, 2
- Membrane Lipid Metabolism: 2, 2
- Heparan sulfate degradation: 2, 1
- Purine and Pyrimidine Biosynthesis: 2, 0
- Urea Cycle: 2, 0
- Glycine and Serine Metabolism: 2, 0
- Alanine and Aspartate Metabolism: 2, 0
- Transport, Mitochondrial: 2, 0
- Protein synthesis: 1, 0
- ATP maintenance: 1, 0
- High-mannose type N-glycan biosynthesis: 1, 1
- Tryptophan metabolism: 1, 1
- Urea degradation: 1, 0
- Inositol Metabolism: 1, 3
- Lipid & Cell Wall Metabolism: 1, 3
- Other: 1, 1
- Nitrogen Metabolism: 1, 1
- Transport, Extracellular: 1, 3
- Glutamate Metabolism: 1, 1
- Pantothenate and CoA Metabolism: 1, 3
- Central Metabolism: 1, 1
- Riboflavin Metabolism: 1, 1
- Sugar Metabolism: 1, 0
- Arginine and Proline Metabolism: 1, 1
- Chondroitin sulfate degradation: 1, 1
- Urea cycle/amino group metabolism: 1, 0
- Cysteine and Methionine Metabolism: 1, 0
- Fructose and Mannose Metabolism: 1, 0
- Purine Metabolism: 1, 0
- Pyrimidine Metabolism: 1, 0
- Propanoate Metabolism: 1, 0
- Queuosine biosynthesis: 1, 0
- Pyruvate Metabolism: 1, 0
- Fatty Acid Synthesis: 1, 0
- Toluene Pathway: 1, 0
- Lysine Biosynthesis: 1, 0
- Others: 1, 0
- Fatty Acid Biosynthesis: 1, 0
- Lipids: 1, 0
- Beta-Glucan Biosynthesis: 1, 2
- Degradation/Utilization/Assimilation: 1, 0
- S-Adenosyl Methionine Biosynthesis: 1, 0

Biomass reaction spectral decomposition of growth room: photon (380 to 750 nm, visible spectrum) [extracellular] => 4.11266e-05 photon (281 to 306 nm, UVB) [cytoplasm] + 0.0754123 photon (406 to 454 nm, indigo/blue) [U] + 0.117406 photon (378 to 482 nm, violet/blue) [U] + 0.0830332 photon (417 to 472 nm, indigo/blue) [H] + 0.20333 photon (608 to 666 nm, orange/red) [H] + 0.0570026 photon (659 to 684 nm, red) [U] + 0.0643077 photon (662 to 691 nm, red) [U] + 0.0941283 photon (451 to 526 nm, blue/green) [cytoplasm]

Biomass reaction Biomass (autotrophic): 0.0370622 Acetate [cytoplasm] + 0.000504182 alpha-Carotene [H] + 0.273747 L-Alanine [cytoplasm] + 0.000100836 Antheraxanthin [U] + 0.524141 L-Arabinose [cytoplasm] + 0.150197 L-Arginine [cytoplasm] + 0.067831 L-Asparagine [cytoplasm] + 0.067831 L-Aspartate [cytoplasm] + 29.9486 ATP [cytoplasm] + 0.0252635 Butyrate (n-C4:0) [cytoplasm] + 0.00141171 beta-Carotene [U] + 0.0100836 Chlorophyll a [U] + 0.104206 CTP [cytoplasm] + 0.00242254 L-Cysteine [cytoplasm] + 0.000430463 dATP [cytoplasm] + 0.000548258 dCTP [cytoplasm] + 0.000634599 dGTP [cytoplasm] + 0.00038668 dTTP [cytoplasm] + 0.696996 D-Galactose [cytoplasm] + 0.081155 L-Glutamine [cytoplasm] + 0.081155 L-Glutamate [cytoplasm] + 0.102958 Glycine [cytoplasm] + 0.0120835 Glycerol [cytoplasm] + 0.104206 GTP [cytoplasm] + 29.89 H2O [cytoplasm] + 0.00121127 L-Histidine [cytoplasm] + 0.0327043 L-Isoleucine [cytoplasm] + 0.0823663 L-Leucine [cytoplasm] + 0.000655436 Loroxanthin [U] + 0.00126045 Lutein [U] + 0.018169 L-Lysine [cytoplasm] + 0.328363 D-Mannose [cytoplasm] + 0.00242254 L-Methionine [cytoplasm] + 0.0005546 Neoxanthin [U] + 0.0339155 L-Phenylalanine [cytoplasm] + 0.030046 Propionate (n-C3:0) [cytoplasm] + 0.0472395 L-Proline [cytoplasm] + 0.0205916 L-Serine [cytoplasm] + 0.0823663 L-Threonine [cytoplasm] + 0.00121127 L-Tryptophan [cytoplasm] + 0.00121127 L-Tyrosine [cytoplasm] + 0.0586156 UTP [cytoplasm] + 0.0593522 L-Valine [cytoplasm] + 0.000352927 Violaxanthin [U] + 0.000302509 Zeaxanthin [U] + 0.0011 1,4-beta-glucan [cytoplasm] + 0.00870027 1-Phosphatidyl-D-myo-inositol (1-hexadecanoyl,2-hexadecenoyl, 16:0/16:1) [endoplasmic_reticulum] + 0.00870027 1-Phosphatidyl-D-myo-inositol (1-hexadecenoyl,2-hexadecenoyl, 16:1/16:1) [endoplasmic_reticulum] + 0.00042581 dgts161161 [endoplasmic_reticulum] + 0.0014559 dgts161205 [endoplasmic_reticulum] + 0.000555066 dgts204205 [endoplasmic_reticulum] + 0.00326618 dgts205205 [endoplasmic_reticulum] + 0.000555735 phosphatidylethanolamine (20:5/16:1) [endoplasmic_reticulum] + 0.000207663 phosphatidylethanolamine (18:0/18:1(11Z)) [endoplasmic_reticulum] + 0.000207663 phosphatidylethanolamine (18:0/18:1(9Z)) [endoplasmic_reticulum] + 0.000237888 phosphatidylethanolamine (20:4/18:3) [endoplasmic_reticulum] + 0.000237888 phosphatidylethanolamine (20:5/18:2) [endoplasmic_reticulum] + 0.000235641 phosphatidylethanolamine (20:5/18:1(11Z)) [endoplasmic_reticulum] + 0.000235641 phosphatidylethanolamine (20:5/18:1(9Z)) [endoplasmic_reticulum] + 0.000432417 phosphatidylethanolamine (20:5/18:0) [endoplasmic_reticulum] + 0.000505891 phosphatidylethanolamine (20:5/20:5) [endoplasmic_reticulum] + 0.000692814 phosphatidylethanolamine (20:5/20:4) [endoplasmic_reticulum] + 0.000744228 phosphatidylethanolamine (20:4/20:4) [endoplasmic_reticulum] + 0.00160003 1-Phosphatidyl-choline (1-hexadecenoyl,2-hexadecadienoyl, 16:1/16:2) [endoplasmic_reticulum] + 0.00560529 1-Phosphatidyl-choline (1-hexadecenoyl,2-hexadecenoyl, 16:1/16:1) [endoplasmic_reticulum] + 0.00185898 1-Phosphatidyl-choline (1-hexadecenoyl,2-hexadecanoyl, 16:1/16:0) [endoplasmic_reticulum] + 0.00292563 1-Phosphatidyl-choline (1-hexadecadienoyl,2-(11Z)-octadecenoyl, 16:1/18:1(11Z)) [endoplasmic_reticulum] + 0.00292563 1-Phosphatidyl-choline (1-hexadecadienoyl,2-(9Z)-octadecenoyl, 16:1/18:1(9Z)) [endoplasmic_reticulum] + 0.00167716 1-Phosphatidyl-choline (1-hexadecenoyl,2-(11Z)-octadecenoyl, 16:1/18:1(11Z)) [endoplasmic_reticulum] + 0.00167716 1-Phosphatidyl-choline (1-hexadecenoyl,2-(9Z)-octadecenoyl, 16:1/18:1(9Z)) [endoplasmic_reticulum] + 0.000248185 1-Phosphatidyl-choline (1-hexadecanoyl,2-(11Z)-octadecenoyl, 16:0/18:1(11Z)) [endoplasmic_reticulum] + 0.000248185 1-Phosphatidyl-choline (1-hexadecanoyl,2-(9Z)-octadecenoyl, 16:0/18:1(9Z)) [endoplasmic_reticulum] + 0.00152222 1-Phosphatidyl-choline (1-linoleic acid,2-linolenic acid, 18:3/18:2) [endoplasmic_reticulum] + 0.000108463 1-Phosphatidyl-choline (1-(11Z)-octadecenoyl,2-(11Z)-octadecenoyl, 18:1(11Z)/18:1(11Z)) [endoplasmic_reticulum] + 0.000108463 1-Phosphatidyl-choline (1-(9Z)-octadecenoyl,2-(11Z)-octadecenoyl, 18:1(9Z)/18:1(11Z)) [endoplasmic_reticulum] + 0.000108463 1-Phosphatidyl-choline (1-(9Z)-octadecenoyl,2-(9Z)-octadecenoyl, 18:1(9Z)/18:1(9Z)) [endoplasmic_reticulum] + 0.000126209 tag140161161 [endoplasmic_reticulum] + 0.000175842 tag140160161 [endoplasmic_reticulum] + 5.58528e-06 tag140160160 [endoplasmic_reticulum] + 0.000176963 tag161161161 [endoplasmic_reticulum] + 0.000106042 tag140161182 [endoplasmic_reticulum] + 0.000591394 tag161160161 [endoplasmic_reticulum] + 0.000607918 tag160161160 [endoplasmic_reticulum] + 0.00303325 tag140160205 [endoplasmic_reticulum] + 3.35634e-05 tag161160182 [endoplasmic_reticulum] + 4.97014e-05 tag16016118111Z [endoplasmic_reticulum] + 4.97014e-05 tag1601611819Z [endoplasmic_reticulum] + 8.71235e-06 tag160160182 [endoplasmic_reticulum] + 5.58287e-05 tag16016018111Z [endoplasmic_reticulum] + 5.58287e-05 tag1601601819Z [endoplasmic_reticulum] + 7.5996e-05 tag160161205 [endoplasmic_reticulum] + 0.0107976 Monogalactosyldiacylglycerol (1-eicosapentanoyl,2-eicosapentanoyl, 20:5/20:5) [H] + 0.00417497 Monogalactosyldiacylglycerol (1-eicosapentanoyl,2-hexadecanoyl, 20:5/16:0) [H] + 0.0168165 Monogalactosyldiacylglycerol (1-eicosapentanoyl,2-tetradecanoyl, 20:5/14:0) [H] + 0.0048469 Monogalactosyldiacylglycerol (1-hexadecenoyl,2-hexadecanoyl, 16:1/16:0) [H] + 0.0039592 Digalactosyldiacylglycerol (1-hexadecenoyl,2-hexadecanoyl, 16:1/16:0) [H] + 0.000102868 Digalactosyldiacylglycerol (1-eicosapentanoyl,2-tetradecanoyl, 20:5/14:0) [H] + 0.00192375 Digalactosyldiacylglycerol (1-eicosapentanoyl,2-hexadecanoyl, 20:5/16:0) [H] + 0.00390237 Digalactosyldiacylglycerol (1-eicosapentanoyl,2-hexadecenoyl, 20:5/16:1) [H] + 0.0020912 Sulfoquinovosyldiacylglycerol (1-hexadecanoyl,2-hexadecanoyl, 16:0/16:0) [H] + 0.020576 Sulfoquinovosyldiacylglycerol (1-hexadecenoyl,2-hexadecenoyl, 16:1/16:1) [H] + 0.00335025 Sulfoquinovosyldiacylglycerol (1-hexadecanoyl,2-tetradecanoyl, 16:0/14:0) [H] + 0.000932422 Sulfoquinovosyldiacylglycerol (1-hexadecanoyl,2-tetradecenoyl, 16:0/14:1) [H] + 0.0281605 pg160205 [H] + 0.00321551 pg160161 [H] => 29.89 ADP [cytoplasm] + 29.89 H+ [cytoplasm] + 29.89 Phosphate [cytoplasm]